One subsystem of AGORA 1.03 Streptococcus pseudopneumoniae IS7493, a genome-scale metabolic model of Streptococcus pseudopneumoniae IS7493: 18 reactions and 2 genes.

1. Hydrolysis of L-alanyl-L-aspartate
   L-alanyl-L-aspartate + H2O <-> L-alanine + L-aspartate(1-)  (cytosol)
   Genes: g.23632.CDS.1737 or g.23632.CDS.313

2. Hydrolysis of L-alanyl-L-glutamine
   L-alanyl-L-glutamine + H2O <-> L-alanine + L-glutamine  (cytosol)
   Genes: g.23632.CDS.1737 or g.23632.CDS.313

3. Hydrolysis of L-alanyl-L-glutamate
   L-alanyl-L-glutamate + H2O <-> L-alanine + L-glutamate(1-)  (cytosol)
   Genes: g.23632.CDS.1737 or g.23632.CDS.313

4. Hydrolysis of L-alanylglycine
   L-alanylglycine + H2O <-> L-alanine + Glycine  (cytosol)
   Genes: g.23632.CDS.1737 or g.23632.CDS.313

5. Hydrolysis of L-alanyl-L-histidine
   L-alanyl-L-histidine + H2O <-> L-alanine + L-histidine  (cytosol)
   Genes: g.23632.CDS.1737 or g.23632.CDS.313

6. Hydrolysis of L-alanyl-L-leucine
   L-alanyl-L-leucine + H2O <-> L-alanine + L-leucine  (cytosol)
   Genes: g.23632.CDS.1737 or g.23632.CDS.313

7. Hydrolysis of L-alanyl-L-threonine
   L-alanyl-L-threonine + H2O <-> L-alanine + L-threonine  (cytosol)
   Genes: g.23632.CDS.1737 or g.23632.CDS.313

8. Hydrolysis of L-methionyl-L-alanine
   H2O + L-methionyl-L-alanine <-> L-alanine + L-methionine  (cytosol)
   Genes: g.23632.CDS.1737 or g.23632.CDS.313

9. Hydrolysis of Glycyl-L-methionine
   Glycyl-L-methionine + H2O <-> Glycine + L-methionine  (cytosol)
   Genes: g.23632.CDS.1737 or g.23632.CDS.313

10. Hydrolysis of Glycyl-L-asparagine
   Glycyl-L-asparagine + H2O <-> L-asparagine + Glycine  (cytosol)
   Genes: g.23632.CDS.1737 or g.23632.CDS.313

11. Hydrolysis of Glycyl-L-aspartate
   Glycyl-L-aspartate + H2O <-> L-aspartate(1-) + Glycine  (cytosol)
   Genes: g.23632.CDS.1737 or g.23632.CDS.313

12. Hydrolysis of Glycyl-L-glutamine
   Glycyl-L-glutamine + H2O <-> L-glutamine + Glycine  (cytosol)
   Genes: g.23632.CDS.1737 or g.23632.CDS.313

13. Hydrolysis of Glycyl-L-glutamate
   Glycyl-L-glutamate + H2O <-> L-glutamate(1-) + Glycine  (cytosol)
   Genes: g.23632.CDS.1737 or g.23632.CDS.313

14. Hydrolysis of Glycylleucine, EC 3.4.11.2
   Glycylleucine + H2O <-> Glycine + L-leucine  (cytosol)
   Genes: g.23632.CDS.1737 or g.23632.CDS.313

15. Hydrolysis of Glycylphenylalanine, EC 3.4.11.2, 3.4.13
   Glycylphenylalanine + H2O <-> Glycine + L-phenylalanine  (cytosol)
   Genes: g.23632.CDS.1737 or g.23632.CDS.313

16. Hydrolysis of Prolylglycine, EC 3.4.13.18
   Glycylproline + H2O <-> Glycine + L-proline  (cytosol)
   Genes: g.23632.CDS.1737 or g.23632.CDS.313

17. Hydrolysis of Glycyl-L-tyrosine
   Glycyl-L-tyrosine + H2O <-> Glycine + L-tyrosine  (cytosol)
   Genes: g.23632.CDS.1737 or g.23632.CDS.313

18. Gly-Cys aminopeptidase
   Gly-Cys + H2O -> L-cysteine + Glycine  (cytosol)
   Genes: g.23632.CDS.1737 or g.23632.CDS.313

Subsystem: Peptide metabolism